Fructose and mannose metabolism in Helicobacter pylori (strain 35A)
Subsystem of Path2Models BMID000000142135, a genome-scale metabolic model of Helicobacter pylori (strain 35A). It holds 10 reactions and 7 genes.
The model assigns no subsystems; reactions are grouped by the KEGG pathway of their KEGG reaction, so a group may be only a fragment of its pathway. Arrows are two-way because the pipeline did not curate directions.

1. D-fructose-1,6-bisphosphate D-glyceraldehyde-3-phosphate-lyase (glycerone-phosphate-forming) (MNXR2184_i), EC 4.1.2.13
   D-fructofuranose 1,6-bisphosphate(4-) <-> D-glyceraldehyde 3-phosphate + glycerone phosphate  (intracellular)
   Genes: HMPREF4655_20418

2. D-glyceraldehyde-3-phosphate aldose-ketose-isomerase (MNXR5115_i), EC 5.3.1.1
   glycerone phosphate <-> D-glyceraldehyde 3-phosphate  (intracellular)
   Genes: HMPREF4655_20434

3. D-Fructose 1-phosphate D-glyceraldehyde-3-phosphate-lyase (MNXR2185_i), EC 4.1.2.13
   D-glyceraldehyde + glycerone phosphate <-> D-fructofuranose 1-phosphate(2-)  (intracellular)
   Genes: HMPREF4655_20418

4. L-Fuculose-1-phosphate lactaldehyde-lyase (MNXR2194_i), EC 4.1.2.17
   (S)-lactaldehyde + glycerone phosphate <-> L-fuculose 1-phosphate(2-)  (intracellular)
   Genes: HMPREF4655_20343

5. D-Fructose-1,6-bisphosphate 1-phosphohydrolase (MNXR39683_i), EC 3.1.3.11
   H2O + D-fructofuranose 1,6-bisphosphate(4-) <-> beta-D-fructofuranose 6-phosphate(2-) + phosphate  (intracellular)
   Genes: HMPREF4655_20148

6. ATP:D-fructose-6-phosphate 1-phosphotransferase (MNXR39694_i), EC 2.7.1.11
   H(+) + D-fructofuranose 1,6-bisphosphate(4-) + ADP <-> ATP + beta-D-fructofuranose 6-phosphate(2-)  (intracellular)
   Genes: HMPREF4655_20148

7. diphosphate:D-fructose-6-phosphate 1-phosphotransferase (MNXR39690_i), EC 2.7.1.90
   H(+) + D-fructofuranose 1,6-bisphosphate(4-) + phosphate <-> diphosphate(3-) + beta-D-fructofuranose 6-phosphate(2-)  (intracellular)
   Genes: HMPREF4655_20148

8. D-mannose 6-phosphate 1,6-phosphomutase (MNXR4351_i), EC 5.4.2.8
   alpha-D-mannose 1-phosphate(2-) <-> D-mannopyranose 6-phosphate(2-)  (intracellular)
   Genes: HMPREF4655_21467

9. GDP-L-fucose:NADP+ 4-oxidoreductase (3,5-epimerizing) (MNXR2597_i), EC 1.1.1.271
   H(+) + GDP-4-dehydro-6-deoxy-alpha-D-mannose(2-) + NADPH <-> GDP-beta-L-fucose(2-) + NADP(+)  (intracellular)
   Genes: HMPREF4655_21537

10. GDP-mannose 4,6-hydro-lyase (GDP-4-dehydro-6-deoxy-D-mannose-forming) (MNXR2783_i), EC 4.2.1.47
   H2O + GDP-4-dehydro-6-deoxy-alpha-D-mannose(2-) <-> GDP-alpha-D-mannose  (intracellular)
   Genes: HMPREF4655_21538

Genes: HMPREF4655_20418, HMPREF4655_20434, HMPREF4655_20148, HMPREF4655_21467, HMPREF4655_21537, HMPREF4655_21538, HMPREF4655_20343